# Teichoic acid biosynthesis - Amycolatopsis sp. FBCC-B4732
KEGG pathway aprt00552
Organism: Amycolatopsis sp. FBCC-B4732 (Prokaryotes > Bacteria > Actinomycetota > Amycolatopsis)
Derived from the reference map by orthology, which does not show that the pathway is active here.
Only part of this genome's gene assignments is listed here.
Class: Metabolism > Glycan biosynthesis and metabolism

Reactions
di-trans,poly-cis-Undecaprenyl diphosphate => di-trans,poly-cis-Undecaprenyl phosphate. di-trans,poly-cis-Undecaprenyl diphosphate + H2O <=> di-trans,poly-cis-Undecaprenyl phosphate + Orthophosphate (R05627, EC 3.6.1.27). Catalysed by undecaprenyl-diphosphatase: MUY14_30735.
